One carbon pool by folate in an organism or community that the file does not name
Subsystem of M8_S152.asm1 (Gibbons-Lab/2023_cdiff_venturelli), a genome-scale metabolic model of an organism or community that the file does not name. It holds 3 reactions and 3 genes.
The model file names no subsystems; reactions are grouped by the subsystem or pathway that their identifiers have in BiGG, VMH, KEGG or MetaCyc, so a group may be only a fragment of its pathway.

- N1-(5-Phospho-D-ribosyl)glycinamide + H2O + 5,10-Methenyltetrahydrofolate → N2-Formyl-N1-(5-phospho-D-ribosyl)glycinamide + 2 H+ + 5,6,7,8-Tetrahydrofolate in the cytosol. FGFT_1, encoded by M8_S152_k141_5_116.
- S Aminomethyldihydrolipoylprotein CH6NS2X + 5,6,7,8-Tetrahydrofolate → Dihydrolipolprotein H2S2X + 5,10-Methylenetetrahydrofolate + Ammonium in the cytosol. Glycine cleavage complex (EC 2.1.2.10), encoded by M8_S152_k141_18_4.
- Reduced ferredoxin + 3 H+ + 5,10-Methylenetetrahydrofolate → 5-Methyltetrahydrofolate + Oxidized ferredoxin in the cytosol. MRF, encoded by M8_S152_k141_19_34.

Genes: M8_S152_k141_5_116, M8_S152_k141_18_4, M8_S152_k141_19_34